# Cardiolipin Biosynthesis CL(20:3(11Z,14Z,17Z)/18:1(9Z)/20:3(11Z,14Z,17Z)/18:0) (SMP0240805)

Organism: Homo sapiens
Category: Metabolite Pathway / Metabolic

## Description
Cardiolipin (CL) is an important component of the inner mitochondrial membrane where it constitutes about 20% of the total lipid composition. It is essential for the optimal function of numerous enzymes that are involved in mitochondrial energy metabolism (Wikipedia). Cardiolipin biosynthesis occurs mainly in the mitochondria, but there also exists an alternative synthesis route for CDP-diacylglycerol that takes place in the endoplasmic reticulum. This second route may supplement this pathway. All membrane-localized enzymes are coloured dark green in the image. First, dihydroxyacetone phosphate (or glycerone phosphate) from glycolysis is used by the cytosolic enzyme glycerol-3-phosphate dehydrogenase [NAD(+)] to synthesize sn-glycerol 3-phosphate. Second, the mitochondrial outer membrane enzyme glycerol-3-phosphate acyltransferase esterifies an acyl-group to the sn-1 position of sn-glycerol 3-phosphate to form 1-acyl-sn-glycerol 3-phosphate (lysophosphatidic acid or LPA). Third, the enzyme 1-acyl-sn-glycerol-3-phosphate acyltransferase converts LPA into phosphatidic acid (PA or 1,2-diacyl-sn-glycerol 3-phosphate) by esterifying an acyl-group to the sn-2 position of the glycerol backbone. PA is then transferred to the inner mitochondrial membrane to continue cardiolipin synthesis. Fourth, magnesium-dependent phosphatidate cytidylyltransferase catalyzes the conversion of PA into CDP-diacylglycerol. Fifth, CDP-diacylglycerol--glycerol-3-phosphate 3-phosphatidyltransferase synthesizes phosphatidylglycerophosphate (PGP). Sixth, phosphatidylglycerophosphatase and protein-tyrosine phosphatase dephosphorylates PGP to form phosphatidylglycerol (PG). Last, cardiolipin synthase catalyzes the synthesis of cardiolipin by transferring a phosphatidyl group from a second CDP-diacylglycerol to PG. It requires a divalent metal cation cofactor.

## Proteins
Glycerol-3-phosphate dehydrogenase [NAD(+)], cytoplasmic (GPD1, P21695); 1-Acyl-sn-glycerol-3-phosphate acyltransferase epsilon (AGPAT5, Q9NUQ2); Phosphatidate cytidylyltransferase 2 (CDS2, O95674); CDP-diacylglycerol--glycerol-3-phosphate 3-phosphatidyltransferase, mitochondrial (PGS1, Q32NB8); Phosphatidylglycerophosphatase and protein-tyrosine phosphatase 1 (PTPMT1, Q8WUK0); Cardiolipin synthase (CRLS1, Q9UJA2); Glycerol-3-phosphate acyltransferase

## Genes in the diagram
GPAM

## Metabolites
Coenzyme A; Cytidine monophosphate; Cytidine triphosphate; Dihydroxyacetone phosphate; Eicosatrienoyl-CoA; Glycerol 3-phosphate; Hydrogen Ion; NAD; NADH; Oleoyl-CoA; PG(16:0/16:0); Phosphate; Pyrophosphate; Water

## Reactions among these elements
1. Dihydroxyacetone phosphate + NADH => Glycerol 3-phosphate + NAD; catalysed by Glycerol-3-phosphate dehydrogenase [NAD(+)], cytoplasmic (GPD1)

## References
PMID 16678169, PMID 21173190, PMID 22409430, PMID 18238778, PMID 24549054, PMID 7772607, PMID 14702039, PMID 17974005